Glycine, serine and threonine metabolism in Campylobacter volucris LMG 24379
Subsystem of KBase model GCF_000816345.1, a genome-scale metabolic model of Campylobacter volucris LMG 24379. It holds 13 reactions and 14 genes.
The model file names no subsystems; reactions are grouped by the subsystem or pathway that their identifiers have in BiGG, VMH, KEGG or MetaCyc, so a group may be only a fragment of its pathway.

- ATP + L-Aspartate ⇌ ADP + 4-Phospho-L-aspartate in the cytosol. ATP:L-aspartate 4-phosphotransferase (EC 2.7.2.4), encoded by CVOL_RS03335.
- NADPH + H+ + 4-Phospho-L-aspartate → NADP + Phosphate + L-Aspartate4-semialdehyde in the cytosol. L-Aspartate-4-semialdehyde:NADP+ oxidoreductase (phosphorylating) (EC 1.2.1.11), encoded by CVOL_RS02320.
- NAD + L-Homoserine ⇌ NADH + H+ + L-Aspartate4-semialdehyde in the cytosol. L-Homoserine:NAD+ oxidoreductase (EC 1.1.1.3), encoded by CVOL_RS07020.
- NADP + L-Homoserine ⇌ NADPH + H+ + L-Aspartate4-semialdehyde in the cytosol. L-Homoserine:NADP+ oxidoreductase (EC 1.1.1.3), encoded by CVOL_RS07020.
- H2O + Glycine + 5-10-Methylenetetrahydrofolate ⇌ L-Serine + Tetrahydrofolate in the cytosol. 5,10-Methylenetetrahydrofolate:glycine hydroxymethyltransferase (EC 2.1.2.1), encoded by CVOL_RS02885.
- L-Serine → NH3 + Pyruvate in the cytosol. L-serine ammonia-lyase (EC 4.2.1.13, 4.3.1.17, 4.3.1.19), encoded by CVOL_RS00425.
- L-Serine + Indoleglycerol phosphate → H2O + L-Tryptophan + Glyceraldehyde3-phosphate in the cytosol. L-serine hydro-lyase [adding 1-C-(indol-3-yl)glycerol 3-phosphate; L-tryptophan and glyceraldehyde-3-phosphate-forming] (EC 4.2.1.20), encoded by CVOL_RS06655.
- ATP + L-Homoserine ⇌ ADP + H+ + O-Phospho-L-homoserine in the cytosol. ATP:L-homoserine O-phosphotransferase (EC 2.7.1.39), encoded by CVOL_RS01060.
- H2O + O-Phospho-L-homoserine → Phosphate + L-Threonine in the cytosol. O-phospho-L-homoserine phosphate-lyase (adding water;L-threonine-forming) (EC 4.2.3.1, 4.2.99.2), encoded by CVOL_RS04390.
- L-Threonine → NH3 + 2-Oxobutyrate in the cytosol. L-threonine ammonia-lyase (2-oxobutanoate-forming) (EC 4.3.1.19), encoded by CVOL_RS04730.
- H2O + phosphoserine → Phosphate + L-Serine in the cytosol. O-phospho-L-serine phosphohydrolase (EC 3.1.3.3), encoded by CVOL_RS06760 and CVOL_RS01480.
- NAD + 3-Phosphoglycerate ⇌ NADH + H+ + 3-Phosphonooxypyruvate in the cytosol. 3-Phospho-D-glycerate:NAD+ 2-oxidoreductase (EC 1.1.1.95), encoded by CVOL_RS07690 and CVOL_RS05850.
- 2-Oxoglutarate + phosphoserine ⇌ L-Glutamate + 3-Phosphonooxypyruvate in the cytosol. 3-Phosphoserine:2-oxoglutarate aminotransferase (EC 2.6.1.52), encoded by CVOL_RS06675.

Genes: CVOL_RS00425, CVOL_RS03335, CVOL_RS02885, CVOL_RS07020, CVOL_RS02320, CVOL_RS04730, CVOL_RS01060, CVOL_RS06760, CVOL_RS01480, CVOL_RS04390, CVOL_RS07690, CVOL_RS05850, CVOL_RS06655, CVOL_RS06675